Chlorocyclohexane and chlorobenzene degradation in Propionibacterium acnes TypeIA2 P.acn17
Subsystem of Path2Models BMID000000141752, a genome-scale metabolic model of Propionibacterium acnes TypeIA2 P.acn17. It holds 1 reaction and 1 gene.
The model assigns no subsystems; reactions are grouped by the KEGG pathway of their KEGG reaction, so a group may be only a fragment of its pathway. Arrows are two-way because the pipeline did not curate directions.

1. benzene,NADH:oxygene 1,2-oxidoreductase, EC 1.14.12.3
   H(+) + NADH(2-) + benzene + dioxygen ⇌ cis-1,2-dihydrobenzene-1,2-diol + NAD(+)  (intracellular)
   Genes: TIA2EST22_07755
   KEGG R03543